A KEGG organism pathway
Organism: Curtobacterium sp. MR_MD2014 (Prokaryotes > Bacteria > Actinomycetota > Curtobacterium)
Genes are placed on KEGG's reference pathway by orthology. The organism may not use every step.

Genes
- NI26_01555: excisionase [K10979]
- NI26_01570: ATP-dependent DNA ligase [K01971; EC 6.5.1.1]

The pathway described above: Non-homologous end-joining - Curtobacterium sp. MR_MD2014
KEGG pathway cum03450
Class: Genetic Information Processing > Replication and repair
